bin_013 (David-Lee86/min-com-choc): UMP biosynthesis I
Organism: an organism or community that the file does not name
6 reactions and 8 genes.

1. Carbon-dioxide:L-glutamine amido-ligase (ADP-forming,
   2 ATP + L-glutamine + hydrogencarbonate + H2O → L-glutamate + carbamoyl phosphate + 2 ADP + phosphate + 2 H+  (cytosol)

2. aspartate carbamoyltransferase
   L-aspartate + carbamoyl phosphate → H+ + N-carbamoyl-L-aspartate + phosphate  (cytosol)
   Genes: (bin_013_contig38_10089_10553_-) or (bin_013_contig38_11218_11502_-) or (bin_013_contig38_10589_11221_-)

3. (S)-Dihydroorotate amidohydrolase
   H+ + N-carbamoyl-L-aspartate → (S)-dihydroorotate + H2O  (cytosol)
   Genes: (bin_013_contig23_22297_23343_+) or (bin_013_contig31_16229_16897_+)

4. dihydoorotic acid dehydrogenase (quinone8)
   an electron-transfer quinone + (S)-dihydroorotate → an electron-transfer quinol + orotate  (cytosol)
   Genes: bin_013_contig24_34009_35019_-

5. Orotidine-5'-phosphate:pyrophosphate phosphoribosyltransferase
   5-phospho-α-D-ribose 1-diphosphate + orotate → orotidine 5'-phosphate + diphosphate  (cytosol)
   Genes: bin_013_contig60_3990_4631_-

6. Orotidine-5'-phosphate carboxy-lyase
   H+ + orotidine 5'-phosphate → CO2 + UMP  (cytosol)
   Genes: bin_013_contig36_190360_191082_-